One subsystem of AGORA2 Campylobacter coli H9, a genome-scale metabolic model of Campylobacter coli H9, version 2.01: 3 reactions and 2 genes.

1. alpha,beta-Dihydroxyethyl-TPP:formaldehyde glycolaldehydetransferase
   alpha,beta-Dihydroxyethyl-ThDP + formaldehyde <=> glycerone + proton + Thiamine diphosphate  (cytosol)
   Genes: WP_002810743.1

2. D-Xylulose-5-phosphate:formaldehyde glycolaldehydetransferase
   formaldehyde + D-xylulose 5-phosphate(2-) <=> glycerone + Glyceraldehyde 3-phosphate  (cytosol)
   Genes: WP_002810743.1

3. 5,10-Methylenetetrahydromethanopterin: NADP+ Oxidoreductase
   5,10-Methylenetetrahydromethanopterin + Nicotinamide adenine dinucleotide phosphate <=> 5,10-Methenyl-5,6,7,8-tetrahydromethanopterin + Nicotinamide adenine dinucleotide phosphate - reduced  (cytosol)
   Genes: FOC43_RS00105 [WP_002779346.1]

Genes: WP_002810743.1, FOC43_RS00105

Subsystem: Methane metabolism